A KEGG organism pathway
Organism: Vibrio anguillarum NB10 (Prokaryotes > Bacteria > other Gammaproteobacteria > Vibrio) (part 7 of 8)
The steps and any description are KEGG's general ones. This genome's genes are matched to them by orthology.

Further reactions
CTP <=> CMP. CTP + H2O <=> CMP + Diphosphate (R00515, EC 3.6.1.9, 3.6.1.-). Catalysed by nucleoside triphosphate diphosphatase: mazG; nucleoside triphosphate pyrophosphatase: yhdE (VANGNB10_cI0295).
CMP <=> Cytosine. CMP + H2O <=> Cytosine + D-Ribose 5-phosphate (R00510, EC 3.2.2.10). Catalysed by pyrimidine/purine-5'-nucleotide nucleosidase: VANGNB10_cI0775c.
CMP <=> Cytidine. CMP + H2O <=> Cytidine + Orthophosphate (R00511, EC 3.1.3.5, 3.1.3.-). Catalysed by 5'-nucleotidase: VANGNB10_cII0534c; 5'/3'-nucleotidase: surE; pyrimidine 5'-nucleotidase: VANGNB10_cII0544c; 5'-nucleotidase / UDP-sugar diphosphatase: nutA.
Cytidine <=> Uridine. Cytidine + H2O <=> Uridine + Ammonia (R01878, EC 3.5.4.5). Catalysed by cytidine deaminase: cdd (VANGNB10_cI1541).
Cytidine <=> Cytosine. Cytidine + Orthophosphate <=> Cytosine + alpha-D-Ribose 1-phosphate (R02296, EC 2.4.2.2). Catalysed by purine/pyrimidine-nucleoside phosphorylase: VANGNB10_cII0885c.
CMP <=> Cytidine. ATP + Cytidine <=> ADP + CMP (R00513, EC 2.7.1.48). Catalysed by uridine kinase: udk (VANGNB10_cI0915).
CMP <=> Cytidine. UTP + Cytidine <=> UDP + CMP (R00516). Catalysed by uridine kinase: udk.
CMP <=> Cytidine. GTP + Cytidine <=> GDP + CMP (R00517, EC 2.7.1.48). Catalysed by uridine kinase: udk.
CMP <=> Cytidine. dATP + Cytidine <=> dADP + CMP (R01548). Catalysed by uridine kinase: udk.
CMP <=> Cytidine. dGTP + Cytidine <=> dGDP + CMP (R02091). Catalysed by uridine kinase: udk.
CMP <=> Cytidine. dCTP + Cytidine <=> dCDP + CMP (R02371). Catalysed by uridine kinase: udk.
CMP <=> Cytidine. dUTP + Cytidine <=> dUDP + CMP (R02372). Catalysed by uridine kinase: udk.
CDP <=> CMP. ATP + CMP <=> ADP + CDP (R00512, EC 2.7.4.25). Catalysed by CMP/dCMP kinase: cmk (VANGNB10_cI0987).
dUDP <=> dUMP. ATP + dUMP <=> ADP + dUDP (R02098, EC 2.7.4.9). Catalysed by dTMP kinase: tmk.
dUMP <=> dCMP. dCMP + H2O <=> dUMP + Ammonia (R01663, EC 3.5.4.12). Catalysed by dCMP deaminase: VANGNB10_cII0193c.
dUTP <=> UTP. UTP + Formate <=> dUTP + CO2 + H2O (R11635, EC 1.1.98.6). Catalysed by ribonucleoside-triphosphate reductase (formate): nrdD.
CTP <=> dCTP. CTP + Formate <=> dCTP + CO2 + H2O (R11636, EC 1.1.98.6). Catalysed by ribonucleoside-triphosphate reductase (formate): nrdD.
Glutaconyl-1-CoA <=> Crotonoyl-CoA. Glutaconyl-1-CoA <=> Crotonoyl-CoA + CO2 (R03028, EC 1.3.8.6, 7.2.4.5). Catalysed by carboxybiotin decarboxylase: oadB-1, oadB-2.
L-Serine <=> D-Serine (R00589, EC 5.1.1.10). Catalysed by amino-acid racemase: alr2?.
L-Serine <=> Dehydroalanine. L-Serine <=> Dehydroalanine + H2O (R00590, EC 4.3.1.17). Catalysed by L-serine dehydratase: sdaB, sdaA.
L-Serine <=> 5,10-Methylenetetrahydromethanopterin. L-Serine + 5,6,7,8-Tetrahydromethanopterin <=> 5,10-Methylenetetrahydromethanopterin + Glycine + H2O (R09099, EC 2.1.2.1). Catalysed by glycine hydroxymethyltransferase: glyA, glyA2.
Chitin <=> N-Acetyl-D-glucosamine. Chitin + H2O <=> N-Acetyl-D-glucosamine + Chitin (R01206, EC 3.2.1.14). Catalysed by chitinase: chiA (VANGNB10_cI0958), VANGNB10_cII0099.
Chitin <=> Chitobiose. Chitin + H2O <=> Chitobiose + Chitin (R02334, EC 3.2.1.14). Catalysed by chitinase: chiA, VANGNB10_cII0099.
Chitobiose <=> N-Acetyl-D-glucosamine. Chitobiose + H2O <=> 2 N-Acetyl-D-glucosamine (R00022, EC 3.2.1.52). Catalysed by beta-N-acetylhexosaminidase: nagZ (VANGNB10_cI0618); hexosaminidase: exo_I, chb.
Chitobiose <=> N-Acetyl-alpha-D-glucosamine 1-phosphate. Chitobiose + Orthophosphate <=> N-Acetyl-D-glucosamine + N-Acetyl-alpha-D-glucosamine 1-phosphate (R09942, EC 2.4.1.280). Catalysed by N,N'-diacetylchitobiose phosphorylase: chbP (VANGNB10_cI0512c).
Uroporphyrinogen I <=> Coproporphyrinogen I. Uroporphyrinogen I <=> Coproporphyrinogen I + 4 CO2 (R04972, EC 4.1.1.37). Catalysed by uroporphyrinogen decarboxylase: hemE.
Hydroxyproline <=> L-1-Pyrroline-3-hydroxy-5-carboxylate. Hydroxyproline + NAD+ <=> L-1-Pyrroline-3-hydroxy-5-carboxylate + NADH + H+ (R03291, EC 1.5.1.2). Catalysed by pyrroline-5-carboxylate reductase: proC.
Hydroxyproline <=> L-1-Pyrroline-3-hydroxy-5-carboxylate. Hydroxyproline + NADP+ <=> L-1-Pyrroline-3-hydroxy-5-carboxylate + NADPH + H+ (R03293, EC 1.5.1.2). Catalysed by pyrroline-5-carboxylate reductase: proC.
alpha-D-Ribose 1-phosphate <=> D-Ribose 5-phosphate (R01057, EC 5.4.2.2, 5.4.2.7). Catalysed by phosphoglucomutase: pgm; phosphopentomutase: deoB (VANGNB10_cI2127c), VANGNB10_cII0157c.
UMP <=> UTP. UTP + H2O <=> UMP + Diphosphate (R00662, EC 3.6.1.9, 3.6.1.-). Catalysed by nucleoside triphosphate diphosphatase: mazG; nucleoside triphosphate pyrophosphatase: yhdE; UTP pyrophosphatase: VANGNB10_cI1516c.
UMP <=> Uridine. UMP + H2O <=> Uridine + Orthophosphate (R00963, EC 3.1.3.5, 3.1.3.-). Catalysed by 5'-nucleotidase: VANGNB10_cII0534c; 5'/3'-nucleotidase: surE; pyrimidine 5'-nucleotidase: VANGNB10_cII0544c; 5'-nucleotidase / UDP-sugar diphosphatase: nutA.
UMP <=> Uracil. UMP + Diphosphate <=> Uracil + 5-Phospho-alpha-D-ribose 1-diphosphate (R00966, EC 2.4.2.9). Catalysed by uracil phosphoribosyltransferase: upp (VANGNB10_cI2013c).
UMP <=> Uridine. UTP + Uridine <=> UDP + UMP (R00967). Catalysed by uridine kinase: udk.
UMP <=> Uridine. GTP + Uridine <=> GDP + UMP (R00968, EC 2.7.1.48). Catalysed by uridine kinase: udk.
UMP <=> Uridine. ITP + Uridine <=> IDP + UMP (R00970). Catalysed by uridine kinase: udk.
UMP <=> Uridine. dGTP + Uridine <=> dGDP + UMP (R01880). Catalysed by uridine kinase: udk.
UMP <=> Uridine. dTTP + Uridine <=> dTDP + UMP (R02097). Catalysed by uridine kinase: udk.
UMP <=> Uridine. dCTP + Uridine <=> dCDP + UMP (R02327). Catalysed by uridine kinase: udk.
UMP <=> Uridine. dUTP + Uridine <=> dUDP + UMP (R02332). Catalysed by uridine kinase: udk.
UMP <=> Uracil. UMP + H2O <=> Uracil + D-Ribose 5-phosphate (R12955, EC 3.2.2.10). Catalysed by pyrimidine/purine-5'-nucleotide nucleosidase: VANGNB10_cI0775c.
Riboflavin <=> FMN. FMN + H2O <=> Riboflavin + Orthophosphate (R00548, EC 3.1.3.102). Catalysed by FMN hydrolase / 5-amino-6-(5-phospho-D-ribitylamino)uracil phosphatase: VANGNB10_cI0078.
Thiamin diphosphate <=> Thiamin monophosphate. Thiamin diphosphate + H2O <=> Thiamin monophosphate + Orthophosphate (R00615, EC 3.6.1.-). Catalysed by ribosome biogenesis GTPase / thiamine phosphate phosphatase: VANGNB10_cI0223c, rsgA2.
Thiamin diphosphate <=> Thiamin triphosphate. Thiamin diphosphate + ADP <=> Thiamin triphosphate + AMP (R11319, EC 2.7.4.3). Catalysed by adenylate kinase: adk.
Inositol 1-phosphate <=> myo-Inositol. Inositol 1-phosphate + H2O <=> myo-Inositol + Orthophosphate (R01185, EC 3.1.3.25). Catalysed by myo-inositol-1(or 4)-monophosphatase: suhB.
myo-Inositol <=> 2,4,6/3,5-Pentahydroxycyclohexanone. myo-Inositol + NAD+ <=> 2,4,6/3,5-Pentahydroxycyclohexanone + NADH + H+ (R01183, EC 1.1.1.18). Catalysed by myo-inositol 2-dehydrogenase / D-chiro-inositol 1-dehydrogenase: VANGNB10_cI1356c.
2,4,6/3,5-Pentahydroxycyclohexanone <=> 3D-3,5/4-Trihydroxycyclohexane-1,2-dione. 2,4,6/3,5-Pentahydroxycyclohexanone <=> 3D-3,5/4-Trihydroxycyclohexane-1,2-dione + H2O (R02782, EC 4.2.1.44). Catalysed by inosose dehydratase: VANGNB10_cI1348c.
3D-3,5/4-Trihydroxycyclohexane-1,2-dione <=> 5-Deoxy-D-glucuronate. 3D-3,5/4-Trihydroxycyclohexane-1,2-dione + H2O <=> 5-Deoxy-D-glucuronate (R08603, EC 3.7.1.22). Catalysed by 3D-(3,5/4)-trihydroxycyclohexane-1,2-dione acylhydrolase (decyclizing): VANGNB10_cI1350c.
5-Deoxy-D-glucuronate <=> 2-Deoxy-5-keto-D-gluconic acid (R08503, EC 5.3.1.30). Catalysed by 5-deoxy-glucuronate isomerase: VANGNB10_cI1351.
Menaquinone <=> Menaquinol. Menaquinone + H+ + NADH <=> Menaquinol + NAD+ (R02964, EC 1.6.5.2). Catalysed by NAD(P)H dehydrogenase (quinone): wrbA (VANGNB10_cI1968).
2-Polyprenyl-6-methoxyphenol <=> 2-Polyprenyl-6-methoxy-1,4-benzoquinone. 2-Polyprenyl-6-methoxyphenol + Oxygen <=> 2-Polyprenyl-6-methoxy-1,4-benzoquinone + H2O (R08773, EC 1.14.13.-). Catalysed by 2-octaprenyl-6-methoxyphenol hydroxylase: ubiH.
2-Polyprenyl-6-methoxy-1,4-benzoquinone <=> 2-Polyprenyl-3-methyl-6-methoxy-1,4-benzoquinone. 2-Polyprenyl-6-methoxy-1,4-benzoquinone + S-Adenosyl-L-methionine <=> 2-Polyprenyl-3-methyl-6-methoxy-1,4-benzoquinone + S-Adenosyl-L-homocysteine (R08774). Catalysed by demethylmenaquinone methyltransferase / 2-methoxy-6-polyprenyl-1,4-benzoquinol methylase: ubiE.
2-Polyprenyl-3-methyl-6-methoxy-1,4-benzoquinone <=> 2-Polyprenyl-3-methyl-5-hydroxy-6-methoxy-1,4-benzoquinone. 2-Polyprenyl-3-methyl-6-methoxy-1,4-benzoquinone + Reduced acceptor + Oxygen <=> 2-Polyprenyl-3-methyl-5-hydroxy-6-methoxy-1,4-benzoquinone + Acceptor + H2O (R08775, EC 1.14.13.-). Catalysed by 3-demethoxyubiquinol 3-hydroxylase: ubiF.
Links Ubiquinol and Ubiquinone. 2 Ubiquinol + Oxygen + 4 H+ <=> 2 Ubiquinone + 2 H2O + 4 H+ (R11325, EC 7.1.1.7). Catalysed by cytochrome bd ubiquinol oxidase subunit I: cydA-1a (VANGNB10_cI1456), cydA-1b (VANGNB10_cI1672c); cytochrome bd ubiquinol oxidase subunit II: cydB-2a (VANGNB10_cI1457), cydB-2b (VANGNB10_cI1671c).
L-Aspartate 4-semialdehyde <=> Carboxynorspermidine. 1,3-Diaminopropane + L-Aspartate 4-semialdehyde + NADPH + H+ <=> Carboxynorspermidine + H2O + NADP+ (R09080, EC 1.5.1.43). Catalysed by carboxynorspermidine synthase: VANGNB10_cI1167.
Carboxynorspermidine <=> Norspermidine. Carboxynorspermidine <=> Norspermidine + CO2 (R09082, EC 4.1.1.96). Catalysed by carboxynorspermidine decarboxylase: nspC (VANGNB10_cI1168).
meso-2,6-Diaminoheptanedioate <=> UDP-N-acetylmuramoyl-L-alanyl-gamma-D-glutamyl-meso-2,6-diaminopimelate. ATP + UDP-N-acetylmuramoyl-L-alanyl-D-glutamate + meso-2,6-Diaminoheptanedioate <=> ADP + Orthophosphate + UDP-N-acetylmuramoyl-L-alanyl-gamma-D-glutamyl-meso-2,6-diaminopimelate (R02788, EC 6.3.2.13). Catalysed by UDP-N-acetylmuramoyl-L-alanyl-D-glutamate--2,6-diaminopimelate ligase: murE (VANGNB10_cI2174c).
UDP-N-acetylmuramoyl-L-alanyl-gamma-D-glutamyl-meso-2,6-diaminopimelate <=> UDP-N-acetylmuramoyl-L-alanyl-D-glutamyl-6-carboxy-L-lysyl-D-alanyl-D-alanine. ATP + UDP-N-acetylmuramoyl-L-alanyl-gamma-D-glutamyl-meso-2,6-diaminopimelate + D-Alanyl-D-alanine <=> ADP + Orthophosphate + UDP-N-acetylmuramoyl-L-alanyl-D-glutamyl-6-carboxy-L-lysyl-D-alanyl-D-alanine (R04617, EC 6.3.2.10). Catalysed by UDP-N-acetylmuramoyl-tripeptide--D-alanyl-D-alanine ligase: murF (VANGNB10_cI2173c).
UDP-N-acetylmuramoyl-L-alanyl-D-glutamyl-6-carboxy-L-lysyl-D-alanyl-D-alanine <=> Undecaprenyl-diphospho-N-acetylmuramoyl-L-alanyl-D-glutamyl-meso-2,6-diaminopimeloyl-D-alanyl-D-alanine. UDP-N-acetylmuramoyl-L-alanyl-D-glutamyl-6-carboxy-L-lysyl-D-alanyl-D-alanine + di-trans,poly-cis-Undecaprenyl phosphate <=> UMP + Undecaprenyl-diphospho-N-acetylmuramoyl-L-alanyl-D-glutamyl-meso-2,6-diaminopimeloyl-D-alanyl-D-alanine (R05630, EC 2.7.8.13). Catalysed by phospho-N-acetylmuramoyl-pentapeptide-transferase: mraY (VANGNB10_cI2172c).
Undecaprenyl-diphospho-N-acetylmuramoyl-L-alanyl-D-glutamyl-meso-2,6-diaminopimeloyl-D-alanyl-D-alanine <=> Undecaprenyl-diphospho-N-acetylmuramoyl-(N-acetylglucosamine)-L-alanyl-D-glutamyl-meso-2,6-diaminopimeloyl-D-alanyl-D-alanine. Undecaprenyl-diphospho-N-acetylmuramoyl-L-alanyl-D-glutamyl-meso-2,6-diaminopimeloyl-D-alanyl-D-alanine + UDP-N-acetyl-alpha-D-glucosamine <=> Undecaprenyl-diphospho-N-acetylmuramoyl-(N-acetylglucosamine)-L-alanyl-D-glutamyl-meso-2,6-diaminopimeloyl-D-alanyl-D-alanine + UDP (R05032, EC 2.4.1.227). Catalysed by UDP-N-acetylglucosamine--N-acetylmuramyl-(pentapeptide) pyrophosphoryl-undecaprenol N-acetylglucosamine transferase: murG (VANGNB10_cI2169c).
UDP-glucose <=> D-Glucose 1-phosphate. UDP-glucose + H2O <=> UMP + D-Glucose 1-phosphate (R00287, EC 3.6.1.9). Catalysed by nucleoside triphosphate diphosphatase: mazG.
Sucrose <=> D-Glucose + D-Fructose. Sucrose + H2O <=> D-Fructose + D-Glucose (R00801, EC 3.2.1.10, 3.2.1.26). Catalysed by oligo-1,6-glucosidase: VANGNB10_cII0129; beta-fructofuranosidase: cscA? (VANGNB10_cI1442c).
alpha,alpha'-Trehalose 6-phosphate <=> D-Glucose. H2O + alpha,alpha'-Trehalose 6-phosphate <=> D-Glucose + D-Glucose 6-phosphate (R00837, EC 3.2.1.93). Catalysed by trehalose-6-phosphate hydrolase: treA (VANGNB10_cI0788).
Cellobiose <=> D-Glucose. Cellobiose + H2O <=> 2 D-Glucose (R00306, EC 3.2.1.21). Catalysed by beta-glucosidase: VANGNB10_cII0945c.
Cellulose <=> Cellodextrin. Cellulose + H2O <=> Cellulose + Cellodextrin (R11307, EC 3.2.1.4). Catalysed by endoglucanase: celK? (VANGNB10_cI0898).
Cellodextrin <=> Cellobiose. Cellodextrin + (n-2) H2O <=> (n-2) D-Glucose + Cellobiose (R02887, EC 3.2.1.21). Catalysed by beta-glucosidase: VANGNB10_cII0945c.
Cellodextrin <=> Cellobiose (R11308, EC 3.2.1.4). Catalysed by endoglucanase: celK?.
beta-D-Glucoside <=> D-Glucose. beta-D-Glucoside + H2O <=> D-Glucose + ROH (R03527, EC 3.2.1.21). Catalysed by beta-glucosidase: VANGNB10_cII0945c.
L-Arabinose <=> L-Ribulose (R01761, EC 5.3.1.4). Catalysed by L-arabinose isomerase: araA (VANGNB10_cI2663c).
O-Succinyl-L-homoserine <=> 2-Oxobutanoate. O-Succinyl-L-homoserine + H2O <=> 2-Oxobutanoate + Succinate + Ammonia (R00999, EC 2.5.1.48). Catalysed by cystathionine gamma-synthase: metB.
O-Succinyl-L-homoserine <=> L-Homocysteine. O-Succinyl-L-homoserine + Hydrogen sulfide <=> L-Homocysteine + Succinate (R01288, EC 2.5.1.48). Catalysed by cystathionine gamma-synthase: metB.
3-Hydroxyanthranilate <=> Cinnavalininate. 2 3-Hydroxyanthranilate + 4 Oxygen <=> Cinnavalininate + 2 Superoxide + 2 Hydrogen peroxide + 2 H+ (R02670, EC 1.11.1.21). Catalysed by catalase-peroxidase: VANGNB10_cI0690.
Nicotinate D-ribonucleotide <=> Deamino-NAD+. Deamino-NAD+ + H2O <=> AMP + Nicotinate D-ribonucleotide (R03004, EC 3.6.1.22, 3.6.1.9). Catalysed by NAD+ diphosphatase: nudC (VANGNB10_cI0213); nucleoside triphosphate diphosphatase: mazG.
Nicotinate D-ribonucleotide <=> Nicotinate D-ribonucleoside. Nicotinate D-ribonucleotide + H2O <=> Nicotinate D-ribonucleoside + Orthophosphate (R03346, EC 3.1.3.5). Catalysed by 5'-nucleotidase: VANGNB10_cII0534c; 5'/3'-nucleotidase: surE; 5'-nucleotidase / UDP-sugar diphosphatase: nutA.
Nicotinate D-ribonucleoside <=> Nicotinate. Nicotinate D-ribonucleoside + Orthophosphate <=> Nicotinate + alpha-D-Ribose 1-phosphate + H+ (R02295, EC 2.4.2.1). Catalysed by purine-nucleoside phosphorylase: deoD.
NAD+ <=> NADP+. ATP + NAD+ <=> ADP + NADP+ (R00104, EC 2.7.1.23). Catalysed by NAD+ kinase: VANGNB10_cI0735c.
NAD+ <=> NADP+. NADPH + NAD+ <=> NADP+ + NADH (R00112, EC 1.6.1.1). Catalysed by NAD(P) transhydrogenase: sthA (VANGNB10_cI0114c).
NAD+ <=> Nicotinamide. NAD+ + Histone N6-acetyl-L-lysine + H2O <=> Nicotinamide + Histone-L-lysine + O-Acetyl-ADP-ribose + H+ (R10633, EC 2.3.1.286). Catalysed by NAD-dependent protein deacetylase/lipoamidase: npdA (VANGNB10_cI1289c).
NAD+ <=> Nicotinamide. NAD+ + Protein N6-acetyl-L-lysine + H2O <=> Nicotinamide + Protein lysine + O-Acetyl-ADP-ribose + H+ (R10634, EC 2.3.1.286). Catalysed by NAD-dependent protein deacetylase/lipoamidase: npdA.
NAD+ <=> NADP+. NADPH + NAD+ + H+ <=> NADP+ + NADH + H+ (R13176, EC 7.1.1.1). Catalysed by proton-translocating NAD(P)+ transhydrogenase subunit alpha: pntA (VANGNB10_cII0461c); proton-translocating NAD(P)+ transhydrogenase subunit beta: pntB (VANGNB10_cII0460c).
dGDP <=> dGTP. dGTP + Pyruvate <=> dGDP + Phosphoenolpyruvate (R01858, EC 2.7.1.40). Catalysed by pyruvate kinase: pykF, pykA, VANGNB10_cII0688.
dGDP <=> dGMP. ATP + dGMP <=> ADP + dGDP (R02090, EC 2.7.4.8). Catalysed by guanylate kinase: gmk.
dCDP <=> dCMP. ATP + dCMP <=> ADP + dCDP (R01665, EC 2.7.4.25). Catalysed by CMP/dCMP kinase: cmk.
L-Alanine <=> Pyruvate. L-Alanine + NAD+ + H2O <=> Pyruvate + Ammonia + NADH + H+ (R00396, EC 1.4.1.1). Catalysed by alanine dehydrogenase: aladh (VANGNB10_cI0996c).
L-Alanine <=> D-Alanine (R00401, EC 5.1.1.1). Catalysed by alanine racemase: alr (VANGNB10_cI0251).
L-Citrulline <=> L-Arginine. L-Arginine + H2O <=> L-Citrulline + Ammonia (R00552, EC 3.5.3.6). Catalysed by arginine deiminase: arcA-pse (VANGNB10_cI0300c), arcA-vip (VANGNB10_cI2448).
L-Arginine <=> D-Arginine (R00567, EC 5.1.1.10). Catalysed by amino-acid racemase: alr2?.
Indole <=> L-Tryptophan. L-Tryptophan + H2O <=> Indole + Pyruvate + Ammonia (R00673, EC 4.1.99.1). Catalysed by tryptophanase: tnaA (VANGNB10_cI0734c).
Indole <=> L-Tryptophan. L-Serine + Indole <=> L-Tryptophan + H2O (R00674, EC 4.2.1.20). Catalysed by tryptophan synthase alpha chain: trpA; tryptophan synthase beta chain: trpB.
Pyridoxal phosphate <=> Pyridoxamine phosphate. Pyridoxamine phosphate + H2O + Oxygen <=> Pyridoxal phosphate + Ammonia + Hydrogen peroxide (R00277, EC 1.4.3.5). Catalysed by pyridoxamine 5'-phosphate oxidase: pdxH.
D-Gluconic acid <=> 6-Phospho-D-gluconate. ATP + D-Gluconic acid <=> ADP + 6-Phospho-D-gluconate (R01737, EC 2.7.1.12). Catalysed by gluconokinase: gntK? (VANGNB10_cI1774).
O-Phospho-L-serine <=> L-Cysteine. O-Phospho-L-serine + Hydrogen sulfide <=> L-Cysteine + Orthophosphate (R07274, EC 2.5.1.47). Catalysed by cysteine synthase: cysK, VANGNB10_cI1800.
Thymine <=> Thymidine. Thymidine + Orthophosphate <=> Thymine + 2-Deoxy-D-ribose 1-phosphate (R01570, EC 2.4.2.2, 2.4.2.4). Catalysed by thymidine phosphorylase: deoA (VANGNB10_cI2128c); purine/pyrimidine-nucleoside phosphorylase: VANGNB10_cII0885c.
Thymidine <=> dTMP. ATP + Thymidine <=> ADP + dTMP (R01567, EC 2.7.1.21). Catalysed by thymidine kinase: tdk (VANGNB10_cI1108).
dTTP <=> dTMP. dTTP + H2O <=> dTMP + Diphosphate (R11323, EC 3.6.1.9, 3.6.1.-). Catalysed by nucleoside triphosphate diphosphatase: mazG; nucleoside triphosphate pyrophosphatase: yhdE.
dTMP <=> Thymine. dTMP + H2O <=> Thymine + 2-Deoxy-D-ribose 1-phosphate (R12956, EC 3.2.2.10). Catalysed by pyrimidine/purine-5'-nucleotide nucleosidase: VANGNB10_cI0775c.
Thymidine <=> dTMP. dTMP + H2O <=> Thymidine + Orthophosphate (R01569, EC 3.1.3.5, 3.1.3.89, 3.1.3.-). Catalysed by 5'-nucleotidase: VANGNB10_cII0534c; 5'/3'-nucleotidase: surE; 5'-deoxynucleotidase: VANGNB10_cI1814; pyrimidine 5'-nucleotidase: VANGNB10_cII0544c; 5'-nucleotidase / UDP-sugar diphosphatase: nutA.
7,8-Diaminononanoate <=> 8-Amino-7-(carboxyamino)nonanoate. 7,8-Diaminononanoate + CO2 <=> 8-Amino-7-(carboxyamino)nonanoate (R12933, EC 6.3.3.3). Catalysed by dethiobiotin synthetase: bioD.
3-Hydroxypimeloyl-CoA <=> 3-Oxopimeloyl-CoA. 3-Hydroxypimeloyl-CoA + NAD+ <=> 3-Oxopimeloyl-CoA + NADH + H+ (R05305, EC 1.1.1.35). Catalysed by 3-hydroxyacyl-CoA dehydrogenase / enoyl-CoA hydratase / 3-hydroxybutyryl-CoA epimerase: fadJ; 3-hydroxyacyl-CoA dehydrogenase / enoyl-CoA hydratase / 3-hydroxybutyryl-CoA epimerase / enoyl-CoA isomerase: fadB.
3-Oxopimeloyl-CoA <=> Glutaryl-CoA. 3-Oxopimeloyl-CoA + CoA <=> Glutaryl-CoA + Acetyl-CoA (R05586, EC 2.3.1.16). Catalysed by acetyl-CoA acyltransferase: fadI, fadA.
Biotin <=> Biotinyl-5'-AMP. ATP + Biotin <=> Diphosphate + Biotinyl-5'-AMP (R01074, EC 6.3.4.15). Catalysed by BirA family transcriptional regulator, biotin operon repressor / biotin---[acetyl-CoA-carboxylase] ligase: birA (VANGNB10_cI0201).
Biotinyl-5'-AMP <=> Holo-[carboxylase]. Biotinyl-5'-AMP + Apo-[carboxylase] <=> AMP + Holo-[carboxylase] (R05145, EC 6.3.4.15). Catalysed by BirA family transcriptional regulator, biotin operon repressor / biotin---[acetyl-CoA-carboxylase] ligase: birA.
HCO3- <=> CO2. HCO3- + H+ <=> CO2 + H2O (R10092, EC 4.2.1.1). Catalysed by carbonic anhydrase: can (VANGNB10_cI0486c); carbonic anhydrase: can (VANGNB10_cII0758c).
Starch <=> Dextrin. Starch <=> Dextrin + Maltose (R02112, EC 3.2.1.1, 3.2.1.133). Catalysed by alpha-amylase: malS (VANGNB10_cII0167c), VANGNB10_cII0783c; cyclomaltodextrinase / maltogenic alpha-amylase / neopullulanase: VANGNB10_cII0301.
Cyclomaltodextrin <=> Maltodextrin. Cyclomaltodextrin + H2O <=> Maltodextrin (R03122, EC 3.2.1.54). Catalysed by cyclomaltodextrinase / maltogenic alpha-amylase / neopullulanase: VANGNB10_cII0301.
Maltodextrin <=> Maltose. Maltodextrin + H2O <=> Maltose (R11262, EC 3.2.1.1, 3.2.1.133). Catalysed by alpha-amylase: malS, VANGNB10_cII0783c; cyclomaltodextrinase / maltogenic alpha-amylase / neopullulanase: VANGNB10_cII0301.
Maltose <=> D-Glucose. Amylose + n D-Glucose <=> n Maltose (R05196, EC 2.4.1.25). Catalysed by 4-alpha-glucanotransferase: malQ.
Tetrahydrobiopterin <=> 4a-Hydroxytetrahydrobiopterin. L-Phenylalanine + Tetrahydrobiopterin + Oxygen <=> L-Tyrosine + 4a-Hydroxytetrahydrobiopterin (R07211, EC 1.14.16.1). Catalysed by phenylalanine-4-hydroxylase: phhA.
4a-Hydroxytetrahydrobiopterin <=> Dihydrobiopterin. 4a-Hydroxytetrahydrobiopterin <=> Dihydrobiopterin + H2O (R04734, EC 4.2.1.96). Catalysed by 4a-hydroxytetrahydrobiopterin dehydratase: VANGNB10_cII0204.
Tetrahydrobiopterin <=> 7,8-Dihydrobiopterin. Tetrahydrobiopterin + NADP+ <=> 7,8-Dihydrobiopterin + NADPH + H+ (R11765, EC 1.5.1.3). Catalysed by dihydrofolate reductase: dhfRIII.
O-Acetyl-L-serine <=> S-Sulfo-L-cysteine. O-Acetyl-L-serine + Thiosulfate <=> S-Sulfo-L-cysteine + Acetate (R03132, EC 2.5.1.144). Catalysed by S-sulfo-L-cysteine synthase (O-acetyl-L-serine-dependent): cysM (VANGNB10_cI0442c).
Naringenin <=> Naringenin 7-O-beta-D-glucoside. Naringenin 7-O-beta-D-glucoside + H2O <=> Naringenin + beta-D-Glucose (R13081, EC 3.2.1.21). Catalysed by beta-glucosidase: VANGNB10_cII0945c.
L-2,4-Diaminobutanoate <=> 1,3-Diaminopropane. L-2,4-Diaminobutanoate <=> 1,3-Diaminopropane + CO2 (R07650, EC 4.1.1.86). Catalysed by L-2,4-diaminobutyrate decarboxylase: VANGNB10_cII0759c.
(S)-4-Hydroxymandelonitrile <=> Dhurrin. Dhurrin + H2O <=> (S)-4-Hydroxymandelonitrile + beta-D-Glucose (R10035, EC 3.2.1.21). Catalysed by beta-glucosidase: VANGNB10_cII0945c.
Reduced FMN <=> FMN. Reduced FMN + NADP+ <=> FMN + NADPH + H+ (R05706, EC 1.5.1.38). Catalysed by FMN reductase (NADPH): frp (VANGNB10_cI0636).
Reduced FMN <=> Prenylated FMNH2. Dimethylallyl phosphate + Reduced FMN <=> Prenylated FMNH2 + Orthophosphate (R11225, EC 2.5.1.129). Catalysed by flavin prenyltransferase: VANGNB10_cI2295c.
L-Ribulose 5-phosphate <=> L-Ribulose. ATP + L-Ribulose <=> ADP + L-Ribulose 5-phosphate (R02439, EC 2.7.1.16). Catalysed by L-ribulokinase: araB.
S-(Hydroxymethyl)glutathione <=> S-Formylglutathione. S-(Hydroxymethyl)glutathione + NAD+ <=> S-Formylglutathione + NADH + H+ (R06983, EC 1.1.1.284). Catalysed by S-(hydroxymethyl)glutathione dehydrogenase / alcohol dehydrogenase: VANGNB10_cI0746c.
S-Formylglutathione <=> Formate. S-Formylglutathione + H2O <=> Formate + Glutathione (R00527, EC 3.1.2.12). Catalysed by S-formylglutathione hydrolase: yeiG (VANGNB10_cI0745c).
Trimethylamine <=> Trimethylamine N-oxide. Trimethylamine + 2 Ferricytochrome c + H2O <=> Trimethylamine N-oxide + 2 Ferrocytochrome c + 2 H+ (R02560, EC 1.7.2.3). Catalysed by trimethylamine-N-oxide reductase (cytochrome c): torA (VANGNB10_cI1116); trimethylamine-N-oxide reductase (cytochrome c): torZ (VANGNB10_cI1376c).
Molybdoenzyme molybdenum cofactor <=> Guanylyl molybdenum cofactor. Molybdoenzyme molybdenum cofactor + GTP <=> Guanylyl molybdenum cofactor + Diphosphate (R11581, EC 2.7.7.77). Catalysed by molybdenum cofactor guanylyltransferase: mobA (VANGNB10_cI1298).
5-Oxoproline <=> L-Glutamate. ATP + 5-Oxoproline + 2 H2O <=> ADP + Orthophosphate + L-Glutamate (R00251, EC 3.5.2.9). Catalysed by 5-oxoprolinase (ATP-hydrolysing) subunit A: VANGNB10_cII0737; 5-oxoprolinase (ATP-hydrolysing) subunit C: VANGNB10_cII0739.
Propanoate <=> Propanoyl-CoA. ATP + Propanoate + CoA <=> AMP + Diphosphate + Propanoyl-CoA (R00925, EC 6.2.1.1, 6.2.1.17). Catalysed by acetyl-CoA synthetase: acsA; propionyl-CoA synthetase: prpE (VANGNB10_cI1222).
Propanoate <=> Propanoyl phosphate. ATP + Propanoate <=> ADP + Propanoyl phosphate (R01353, EC 2.7.2.1). Catalysed by acetate kinase: ackA1, ackA2.
D-Tagatose 6-phosphate <=> D-Tagatose 1,6-bisphosphate. D-Tagatose 6-phosphate + ATP <=> D-Tagatose 1,6-bisphosphate + ADP (R03236, EC 2.7.1.11). Catalysed by 6-phosphofructokinase 1: pfkA.
D-Tagatose 6-phosphate <=> D-Tagatose 1,6-bisphosphate. CTP + D-Tagatose 6-phosphate <=> CDP + D-Tagatose 1,6-bisphosphate (R03237, EC 2.7.1.11). Catalysed by 6-phosphofructokinase 1: pfkA.
D-Tagatose 6-phosphate <=> D-Tagatose 1,6-bisphosphate. UTP + D-Tagatose 6-phosphate <=> UDP + D-Tagatose 1,6-bisphosphate (R03238, EC 2.7.1.11). Catalysed by 6-phosphofructokinase 1: pfkA.
D-Tagatose 6-phosphate <=> D-Tagatose 1,6-bisphosphate. ITP + D-Tagatose 6-phosphate <=> IDP + D-Tagatose 1,6-bisphosphate (R03239, EC 2.7.1.11). Catalysed by 6-phosphofructokinase 1: pfkA.
myo-Inositol 4-phosphate <=> myo-Inositol. myo-Inositol 4-phosphate + H2O <=> myo-Inositol + Orthophosphate (R01186, EC 3.1.3.25). Catalysed by myo-inositol-1(or 4)-monophosphatase: suhB.
Putrescine <=> N-Acetylputrescine. Acetyl-CoA + Putrescine <=> CoA + N-Acetylputrescine (R01154, EC 2.3.1.57). Catalysed by diamine N-acetyltransferase: speG (VANGNB10_cII0916).
Putrescine <=> Carboxyspermidine. Putrescine + L-Aspartate 4-semialdehyde + NADPH + H+ <=> Carboxyspermidine + H2O + NADP+ (R09079, EC 1.5.1.43). Catalysed by carboxynorspermidine synthase: VANGNB10_cI1167.
Carboxyspermidine <=> Spermidine. Carboxyspermidine <=> Spermidine + CO2 (R09081, EC 4.1.1.96). Catalysed by carboxynorspermidine decarboxylase: nspC.
3,4-Dihydroxymandelaldehyde <=> 3,4-Dihydroxyphenylethyleneglycol. 3,4-Dihydroxyphenylethyleneglycol + NAD+ <=> 3,4-Dihydroxymandelaldehyde + NADH + H+ (R04880, EC 1.1.1.1). Catalysed by S-(hydroxymethyl)glutathione dehydrogenase / alcohol dehydrogenase: VANGNB10_cI0746c; acetaldehyde dehydrogenase / alcohol dehydrogenase: adhE.
L-Glutamate 5-semialdehyde <=> L-Glutamate. L-Glutamate 5-semialdehyde + NAD+ + H2O <=> L-Glutamate + NADH + H+ (R00245, EC 1.2.1.88). Catalysed by RHH-type transcriptional regulator, proline utilization regulon repressor / proline dehydrogenase / delta 1-pyrroline-5-carboxylate dehydrogenase: putA.
3'-Phosphoadenylyl sulfate <=> Adenylyl sulfate. 3'-Phosphoadenylyl sulfate + H2O <=> Adenylyl sulfate + Orthophosphate (R00508, EC 3.1.3.7). Catalysed by 3'(2'), 5'-bisphosphate nucleotidase: cysQ (VANGNB10_cI0166c).
D-Galactose <=> D-Tagatose (R13545, EC 5.3.1.4). Catalysed by L-arabinose isomerase: araA.
Lactose <=> alpha-D-Glucose + D-Galactose. Lactose + H2O <=> alpha-D-Glucose + D-Galactose (R01678, EC 3.2.1.23). Catalysed by beta-galactosidase: lacZ (VANGNB10_cI0117c).
Raffinose <=> Sucrose. Raffinose + H2O <=> D-Galactose + Sucrose (R01103, EC 3.2.1.22). Catalysed by alpha-galactosidase: galA (VANGNB10_cI1117).
Raffinose <=> Melibiose. Raffinose + H2O <=> Melibiose + D-Fructose (R02410, EC 3.2.1.26). Catalysed by beta-fructofuranosidase: cscA?.
Melibiose <=> D-Glucose. Melibiose + H2O <=> D-Galactose + D-Glucose (R01101, EC 3.2.1.22). Catalysed by alpha-galactosidase: galA.
Stachyose <=> D-Gal alpha 1->6D-Gal alpha 1->6D-Glucose. Stachyose + H2O <=> D-Gal alpha 1->6D-Gal alpha 1->6D-Glucose + D-Fructose (R03635, EC 3.2.1.26). Catalysed by beta-fructofuranosidase: cscA?.
D-Gal alpha 1->6D-Gal alpha 1->6D-Glucose <=> D-Galactose. D-Gal alpha 1->6D-Gal alpha 1->6D-Glucose + H2O <=> D-Galactose + Melibiose (R05549, EC 3.2.1.22). Catalysed by alpha-galactosidase: galA.
Raffinose <=> Stachyose. Stachyose + H2O <=> Raffinose + D-Galactose (R03634, EC 3.2.1.22). Catalysed by alpha-galactosidase: galA.
sn-Glycerol 3-phosphate <=> Glycerone phosphate. sn-Glycerol 3-phosphate + NAD+ <=> Glycerone phosphate + NADH + H+ (R00842, EC 1.1.1.94). Catalysed by glycerol-3-phosphate dehydrogenase (NAD(P)+): gpsA (VANGNB10_cI2402c).
sn-Glycerol 3-phosphate <=> Glycerone phosphate. sn-Glycerol 3-phosphate + NADP+ <=> Glycerone phosphate + NADPH + H+ (R00844, EC 1.1.1.94). Catalysed by glycerol-3-phosphate dehydrogenase (NAD(P)+): gpsA.
sn-Glycerol 3-phosphate <=> Glycerol. ATP + Glycerol <=> ADP + sn-Glycerol 3-phosphate (R00847, EC 2.7.1.30). Catalysed by glycerol kinase: glpK (VANGNB10_cII0706c).
sn-Glycerol 3-phosphate <=> Glycerone phosphate. sn-Glycerol 3-phosphate + FAD <=> Glycerone phosphate + FADH2 (R00848, EC 1.1.5.3). Catalysed by glycerol-3-phosphate dehydrogenase: glpD (VANGNB10_cII0696), glpA (VANGNB10_cII0708); glycerol-3-phosphate dehydrogenase subunit B: glpB (VANGNB10_cII0709); glycerol-3-phosphate dehydrogenase subunit C: glpC (VANGNB10_cII0710).
sn-Glycerol 3-phosphate <=> 1-Acyl-sn-glycerol 3-phosphate. Acyl phosphate + sn-Glycerol 3-phosphate <=> 1-Acyl-sn-glycerol 3-phosphate + Orthophosphate (R12241, EC 2.3.1.275). Catalysed by acyl phosphate:glycerol-3-phosphate acyltransferase: plsY (VANGNB10_cI0429c).
1,2-Diacyl-sn-glycerol <=> Phosphatidate. ATP + 1,2-Diacyl-sn-glycerol <=> ADP + Phosphatidate (R02240, EC 2.7.1.107). Catalysed by diacylglycerol kinase (ATP): dgkA-1 (VANGNB10_cI0577c), dgkA-2 (VANGNB10_cI1210c), dgkA (VANGNB10_cII0800).
1,2-Diacyl-sn-glycerol <=> 1,2-Diacyl-3-alpha-D-glucosyl-sn-glycerol. UDP-glucose + 1,2-Diacyl-sn-glycerol <=> UDP + 1,2-Diacyl-3-alpha-D-glucosyl-sn-glycerol (R10850, EC 2.4.1.337). Catalysed by 1,2-diacylglycerol 3-alpha-glucosyltransferase: VANGNB10_cI0802.

This pathway is Metabolic pathways - Vibrio anguillarum NB10.
KEGG pathway vau01100
